One subsystem of 694055.4 (emmamglass/ProbioticsAndWomensHealth), a genome-scale metabolic model of Ornithinibacillus contaminans: 6 reactions and 3 genes.
The model file names no subsystems; reactions are grouped by the subsystem or pathway that their identifiers have in BiGG, VMH, KEGG or MetaCyc, so a group may be only a fragment of its pathway.
Identifiers like bcl:ABC0839 are KEGG genes, often of other species, which seem to stand in for this genome's matching genes.

1. 4-Methylcatechol:oxygen 2,3-oxidoreductase(decyclizing), EC 1.13.11.2
   4-Methylcatechol + O2 → 2-Hydroxy-5-methyl-cis,cis-muconic semialdehyde + H+  (cytosol)
   Genes: bcl:ABC0839 or vil:CFK37_10895

2. 3-Methylcatechol:oxygen 2,3-oxidoreductase(decyclizing), EC 1.13.11.2
   3-Methylcatechol + O2 → 2-Hydroxy-6-oxo-hept-2,4-dienoate + H+  (cytosol)
   Genes: bcl:ABC0839 or vil:CFK37_10895

3. rxn03603, EC 1.14.12.-
   Toluate + NADPH + O2 + H+ → 4-Methylcyclohexa-3,5-diene-1,2-cis-diol-1-carboxylic acid + NADP  (cytosol)
   Genes: bcoh:BC6307_06760

4. rxn03728, EC 1.14.12.-
   o-Toluate + NADH + O2 + H+ → 1,2-Dihydroxy-6-methylcyclohexa-3,5-dienecarboxylate + NAD  (cytosol)
   Genes: bcoh:BC6307_06760

5. benzoate 1,2-dioxygenase, EC 1.14.12.-
   NADH + O2 + H+ + Toluate → 4-Methylcyclohexa-3,5-diene-1,2-cis-diol-1-carboxylic acid + NAD  (cytosol)
   Genes: bcoh:BC6307_06760

6. benzoate 1,2-dioxygenase, EC 1.14.12.-
   m-toluate + NADH + O2 + H+ → 1,2-Dihydroxy-3-methylcyclohexa-3,5-dienecarboxylate + NAD  (cytosol)
   Genes: bcoh:BC6307_06760

Genes: bcl:ABC0839, vil:CFK37_10895, bcoh:BC6307_06760

Subsystem: Xylene degradation